# Metabolic pathways - Auricularia subglabra (part 4 of 9)
KEGG pathway adl01100
Organism: Auricularia subglabra (Eukaryotes > Fungi > Basidiomycetes > Agaricomycetes)
The steps and any description are KEGG's general ones. This genome's genes are matched to them by orthology.

[Photorespiration (module M00532, partly present)]
5. From the product of step 3: Glyoxylate + L-Glutamate <=> 2-Oxoglutarate + Glycine. Glycine + 2-Oxoglutarate <=> Glyoxylate + L-Glutamate (R00372, EC 2.6.1.44). Catalysed by alanine-glyoxylate transaminase / serine-glyoxylate transaminase / serine-pyruvate transaminase: AURDEDRAFT_113262.
* Alternative to step 5: Glyoxylate <=> Glycine. L-Alanine + Glyoxylate <=> Pyruvate + Glycine (R00369, EC 2.6.1.44). Catalysed by alanine-glyoxylate transaminase / serine-glyoxylate transaminase / serine-pyruvate transaminase: AURDEDRAFT_113262.
6. Glycine <=> L-Serine. Reaction R00945 (AURDEDRAFT_107338), as in step 1 of module M00141.
7. L-Serine + Glyoxylate <=> Hydroxypyruvate + Glycine (R00588, EC 2.6.1.45). Catalysed by alanine-glyoxylate transaminase / serine-glyoxylate transaminase / serine-pyruvate transaminase: AURDEDRAFT_113262.
8. Hydroxypyruvate <=> D-Glycerate. D-Glycerate + NAD+ <=> Hydroxypyruvate + NADH + H+ (R01388, EC 1.1.1.26, 1.1.1.81). Catalysed by glyoxylate reductase: AURDEDRAFT_179666; glyoxylate/hydroxypyruvate reductase: AURDEDRAFT_135947, AURDEDRAFT_185600, AURDEDRAFT_60343. Alternatively: D-Glycerate + NADP+ <=> Hydroxypyruvate + NADPH + H+ (R01392, EC 1.1.1.79, 1.1.1.81). Catalysed by glyoxylate/hydroxypyruvate reductase: AURDEDRAFT_135947, AURDEDRAFT_185600, AURDEDRAFT_60343.
9. D-Glycerate <=> 3-Phospho-D-glycerate. ATP + D-Glycerate <=> ADP + 3-Phospho-D-glycerate (R01514, EC 2.7.1.31). Catalysed by D-glycerate 3-kinase: AURDEDRAFT_112514.
10. From the product of step 7: Glycine <=> Ammonia. Reaction R01221 (AURDEDRAFT_111483, AURDEDRAFT_109677, AURDEDRAFT_89993, AURDEDRAFT_141107), as in step 4 of module M00621.

[Methionine salvage pathway (module M00034, partly present)]
1. L-Methionine <=> S-Adenosyl-L-methionine. Orthophosphate + Diphosphate + S-Adenosyl-L-methionine <=> ATP + L-Methionine + H2O (R00177, EC 2.5.1.6). Catalysed by S-adenosylmethionine synthetase: AURDEDRAFT_114426, AURDEDRAFT_168350.
2. S-Adenosyl-L-methionine <=> S-Adenosylmethioninamine. S-Adenosyl-L-methionine + H+ <=> S-Adenosylmethioninamine + CO2 (R00178, EC 4.1.1.50). Catalysed by S-adenosylmethionine decarboxylase: AURDEDRAFT_111097.
3. S-Adenosylmethioninamine <=> 5'-Methylthioadenosine. S-Adenosylmethioninamine + Putrescine <=> 5'-Methylthioadenosine + Spermidine (R01920, EC 2.5.1.16). Catalysed by spermidine synthase / saccharopine dehydrogenase (NADP+, L-glutamate-forming): AURDEDRAFT_115750.
4. 5'-Methylthioadenosine <=> 5-Methylthio-D-ribose. Reaction R01401. No gene is listed for this step.
5. 5-Methylthio-D-ribose <=> S-Methyl-5-thio-D-ribose 1-phosphate. Reaction R04143. No gene is listed for this step.
* Alternative to steps 4-5: 5'-Methylthioadenosine <=> S-Methyl-5-thio-D-ribose 1-phosphate. 5'-Methylthioadenosine + Orthophosphate <=> Adenine + S-Methyl-5-thio-D-ribose 1-phosphate (R01402, EC 2.4.2.28). Catalysed by 5'-methylthioadenosine phosphorylase: AURDEDRAFT_145742.
6. S-Methyl-5-thio-D-ribose 1-phosphate <=> S-Methyl-5-thio-D-ribulose 1-phosphate (R04420, EC 5.3.1.23). Catalysed by methylthioribose-1-phosphate isomerase: AURDEDRAFT_111094, AURDEDRAFT_55016.
7. S-Methyl-5-thio-D-ribulose 1-phosphate <=> 2,3-Diketo-5-methylthiopentyl-1-phosphate. S-Methyl-5-thio-D-ribulose 1-phosphate <=> 2,3-Diketo-5-methylthiopentyl-1-phosphate + H2O (R07392, EC 4.2.1.109). Catalysed by methylthioribulose-1-phosphate dehydratase: AURDEDRAFT_112107.
8. 2,3-Diketo-5-methylthiopentyl-1-phosphate <=> 2-Hydroxy-3-keto-5-methylthiopentenyl-1-phosphate. Reaction R07393. No gene is listed for this step.
9. 2-Hydroxy-3-keto-5-methylthiopentenyl-1-phosphate <=> 1,2-Dihydroxy-5-(methylthio)pent-1-en-3-one. Reaction R07394. No gene is listed for this step.
10. 1,2-Dihydroxy-5-(methylthio)pent-1-en-3-one <=> 4-Methylthio-2-oxobutanoic acid. 1,2-Dihydroxy-5-(methylthio)pent-1-en-3-one + Oxygen <=> 4-Methylthio-2-oxobutanoic acid + Formate (R07364, EC 1.13.11.54). Catalysed by 1,2-dihydroxy-3-keto-5-methylthiopentene dioxygenase: AURDEDRAFT_109634.
11. 4-Methylthio-2-oxobutanoic acid => L-Methionine. Reaction R07396 or R12507. No gene is listed for this step.

[Heme biosynthesis, plants and bacteria, glutamate => heme (module M00121, partly present)]
1. L-Glutamate <=> L-Glutamyl-tRNA(Glu). tRNA(Glu) + L-Glutamate + ATP <=> L-Glutamyl-tRNA(Glu) + Diphosphate + AMP (R05578, EC 6.1.1.17). Catalysed by glutamyl-tRNA synthetase: AURDEDRAFT_149006, AURDEDRAFT_77371, AURDEDRAFT_94653.
2. L-Glutamyl-tRNA(Glu) <=> (S)-4-Amino-5-oxopentanoate. Reaction R04109. No gene is listed for this step.
3. (S)-4-Amino-5-oxopentanoate <=> 5-Aminolevulinate. Reaction R02272. No gene is listed for this step.
4. 5-Aminolevulinate <=> Porphobilinogen. 2 5-Aminolevulinate <=> Porphobilinogen + 2 H2O (R00036, EC 4.2.1.24). Catalysed by porphobilinogen synthase: AURDEDRAFT_111378.
5. Porphobilinogen <=> Hydroxymethylbilane. 4 Porphobilinogen + H2O <=> Hydroxymethylbilane + 4 Ammonia (R00084, EC 2.5.1.61). Catalysed by hydroxymethylbilane synthase: AURDEDRAFT_188927, AURDEDRAFT_86960.
6. Hydroxymethylbilane <=> Uroporphyrinogen III. Hydroxymethylbilane <=> Uroporphyrinogen III + H2O (R03165, EC 4.2.1.75). Catalysed by uroporphyrinogen-III synthase: AURDEDRAFT_117532.
7. Uroporphyrinogen III <=> Coproporphyrinogen III. Reaction R03197. No gene is listed for this step.
8. Coproporphyrinogen III <=> Protoporphyrinogen IX. Coproporphyrinogen III + Oxygen <=> Protoporphyrinogen IX + 2 CO2 + 2 H2O (R03220, EC 1.3.3.3). Catalysed by coproporphyrinogen III oxidase: AURDEDRAFT_116541, AURDEDRAFT_170934.
9. Protoporphyrinogen IX <=> Protoporphyrin. Protoporphyrinogen IX + 3 Oxygen <=> Protoporphyrin + 3 Hydrogen peroxide (R03222, EC 1.3.3.4). Catalysed by protoporphyrinogen/coproporphyrinogen III oxidase: AURDEDRAFT_114171, AURDEDRAFT_184840.
10. Protoporphyrin <=> Heme. Protoporphyrin + Fe2+ <=> Heme + 2 H+ (R00310, EC 4.98.1.1). Catalysed by protoporphyrin/coproporphyrin ferrochelatase: AURDEDRAFT_112861.

[Riboflavin biosynthesis, fungi, GTP => riboflavin/FMN/FAD (module M00911, partly present)]
1. GTP <=> 2,5-Diamino-6-(5-phospho-D-ribosylamino)pyrimidin-4(3H)-one. GTP + 4 H2O <=> Formate + 2,5-Diamino-6-(5-phospho-D-ribosylamino)pyrimidin-4(3H)-one + 2 Orthophosphate (R00425, EC 3.5.4.25). Catalysed by GTP cyclohydrolase II: AURDEDRAFT_43143.
2. 2,5-Diamino-6-(5-phospho-D-ribosylamino)pyrimidin-4(3H)-one => 2,5-Diamino-6-(5-phospho-D-ribitylamino)pyrimidin-4(3H)-one. 2,5-Diamino-6-(5-phospho-D-ribosylamino)pyrimidin-4(3H)-one + NADH + H+ <=> 2,5-Diamino-6-(5-phospho-D-ribitylamino)pyrimidin-4(3H)-one + NAD+ (R09375, EC 1.1.1.302). Catalysed by 2,5-diamino-6-(ribosylamino)-4(3H)-pyrimidinone 5'-phosphate reductase: AURDEDRAFT_179567. Alternatively: 2,5-Diamino-6-(5-phospho-D-ribosylamino)pyrimidin-4(3H)-one + NADPH + H+ <=> 2,5-Diamino-6-(5-phospho-D-ribitylamino)pyrimidin-4(3H)-one + NADP+ (R09376, EC 1.1.1.302). Catalysed by 2,5-diamino-6-(ribosylamino)-4(3H)-pyrimidinone 5'-phosphate reductase: AURDEDRAFT_179567.
3. 2,5-Diamino-6-(5-phospho-D-ribitylamino)pyrimidin-4(3H)-one <=> 5-Amino-6-(5'-phospho-D-ribitylamino)uracil. Reaction R09377. No gene is listed for this step.
4. 5-Amino-6-(5'-phospho-D-ribitylamino)uracil <=> 5-Amino-6-(1-D-ribitylamino)uracil. Reaction R07280. No gene is listed for this step.
5. New starting compound: D-Ribulose 5-phosphate <=> L-3,4-Dihydroxybutan-2-one 4-phosphate. D-Ribulose 5-phosphate <=> L-3,4-Dihydroxybutan-2-one 4-phosphate + Formate (R07281, EC 4.1.99.12). Catalysed by 3,4-dihydroxy 2-butanone 4-phosphate synthase: AURDEDRAFT_113049.
6. 5-Amino-6-(1-D-ribitylamino)uracil + L-3,4-Dihydroxybutan-2-one 4-phosphate <=> 6,7-Dimethyl-8-(D-ribityl)lumazine. 5-Amino-6-(1-D-ribitylamino)uracil + L-3,4-Dihydroxybutan-2-one 4-phosphate <=> 6,7-Dimethyl-8-(D-ribityl)lumazine + 2 H2O + Orthophosphate (R04457, EC 2.5.1.78). Catalysed by 6,7-dimethyl-8-ribityllumazine synthase: AURDEDRAFT_180742.
7. 6,7-Dimethyl-8-(D-ribityl)lumazine <=> Riboflavin. 2 6,7-Dimethyl-8-(D-ribityl)lumazine <=> Riboflavin + 5-Amino-6-(1-D-ribitylamino)uracil (R00066, EC 2.5.1.9). Catalysed by riboflavin synthase: AURDEDRAFT_110123.
8. Riboflavin <=> FMN. ATP + Riboflavin <=> ADP + FMN (R00549, EC 2.7.1.26). Catalysed by riboflavin kinase: AURDEDRAFT_110582, AURDEDRAFT_37465.
9. FMN <=> FAD. ATP + FMN <=> Diphosphate + FAD (R00161, EC 2.7.7.2). Catalysed by FAD synthetase: AURDEDRAFT_111533.

[C5 isoprenoid biosynthesis, mevalonate pathway (module M00095, partly present)]
1. Acetyl-CoA <=> Acetoacetyl-CoA. Reaction R00238 (AURDEDRAFT_110683, AURDEDRAFT_109803, AURDEDRAFT_110204, AURDEDRAFT_114070), as in step 28 of module M00087.
2. Acetoacetyl-CoA + Acetyl-CoA <=> (S)-3-Hydroxy-3-methylglutaryl-CoA. (S)-3-Hydroxy-3-methylglutaryl-CoA + CoA <=> Acetyl-CoA + H2O + Acetoacetyl-CoA (R01978, EC 2.3.3.10). Catalysed by hydroxymethylglutaryl-CoA synthase: AURDEDRAFT_86281.
3. (S)-3-Hydroxy-3-methylglutaryl-CoA <=> (R)-Mevalonate. (R)-Mevalonate + CoA + 2 NADP+ <=> (S)-3-Hydroxy-3-methylglutaryl-CoA + 2 NADPH + 2 H+ (R02082, EC 1.1.1.34). Catalysed by hydroxymethylglutaryl-CoA reductase (NADPH): AURDEDRAFT_110195.
4. (R)-Mevalonate <=> (R)-5-Phosphomevalonate. Reaction R02245. No gene is listed for this step.
5. (R)-5-Phosphomevalonate <=> (R)-5-Diphosphomevalonate. ATP + (R)-5-Phosphomevalonate <=> ADP + (R)-5-Diphosphomevalonate (R03245, EC 2.7.4.2). Catalysed by phosphomevalonate kinase: AURDEDRAFT_114965.
6. (R)-5-Diphosphomevalonate <=> Isopentenyl diphosphate. ATP + (R)-5-Diphosphomevalonate <=> ADP + Orthophosphate + Isopentenyl diphosphate + CO2 (R01121, EC 4.1.1.33). Catalysed by diphosphomevalonate decarboxylase: AURDEDRAFT_111357.
7. Isopentenyl diphosphate <=> Dimethylallyl diphosphate (R01123, EC 5.3.3.2). Catalysed by isopentenyl-diphosphate Delta-isomerase: AURDEDRAFT_109697.

[Siroheme biosynthesis, glutamyl-tRNA => siroheme (module M00846, partly present)]
1. L-Glutamyl-tRNA(Glu) <=> (S)-4-Amino-5-oxopentanoate. Reaction R04109. No gene is listed for this step.
2. (S)-4-Amino-5-oxopentanoate <=> 5-Aminolevulinate. Reaction R02272. No gene is listed for this step.
3. 5-Aminolevulinate <=> Porphobilinogen. Reaction R00036 (AURDEDRAFT_111378), as in step 4 of module M00121.
4. Porphobilinogen <=> Hydroxymethylbilane. Reaction R00084 (AURDEDRAFT_188927, AURDEDRAFT_86960), as in step 5 of module M00121.
5. Hydroxymethylbilane <=> Uroporphyrinogen III. Reaction R03165 (AURDEDRAFT_117532), as in step 6 of module M00121.
6. Uroporphyrinogen III <=> Precorrin 2. 2 S-Adenosyl-L-methionine + Uroporphyrinogen III <=> 2 S-Adenosyl-L-homocysteine + Precorrin 2 (R03194, EC 2.1.1.107). Catalysed by uroporphyrin-III C-methyltransferase: AURDEDRAFT_110150.
7. Precorrin 2 <=> Sirohydrochlorin. Precorrin 2 + NAD+ <=> Sirohydrochlorin + NADH + H+ (R03947, EC 1.3.1.76). Catalysed by precorrin-2 dehydrogenase / sirohydrochlorin ferrochelatase: AURDEDRAFT_110941.
8. Sirohydrochlorin <=> Siroheme. Siroheme + 2 H+ <=> Fe2+ + Sirohydrochlorin (R02864, EC 4.99.1.4). Catalysed by precorrin-2 dehydrogenase / sirohydrochlorin ferrochelatase: AURDEDRAFT_110941.

[NAD biosynthesis, tryptophan => quinolinate => NAD (module M00912, partly present)]
1. L-Tryptophan <=> L-Formylkynurenine. L-Tryptophan + Oxygen <=> L-Formylkynurenine (R00678, EC 1.13.11.52). Catalysed by indoleamine 2,3-dioxygenase: AURDEDRAFT_103636, AURDEDRAFT_168315.
2. L-Formylkynurenine <=> L-Kynurenine. Reaction R01959. No gene is listed for this step.
3. L-Kynurenine <=> 3-Hydroxy-L-kynurenine. Reaction R01960. No gene is listed for this step.
4. 3-Hydroxy-L-kynurenine <=> 3-Hydroxyanthranilate. 3-Hydroxy-L-kynurenine + H2O <=> 3-Hydroxyanthranilate + L-Alanine (R02668, EC 3.7.1.3). Catalysed by kynureninase: AURDEDRAFT_110851.
5. 3-Hydroxyanthranilate <=> 2-Amino-3-carboxymuconate semialdehyde. 3-Hydroxyanthranilate + Oxygen <=> 2-Amino-3-carboxymuconate semialdehyde (R02665, EC 1.13.11.6). Catalysed by 3-hydroxyanthranilate 3,4-dioxygenase: AURDEDRAFT_137167.
6. 2-Amino-3-carboxymuconate semialdehyde <=> Quinolinate. Quinolinate + H2O <=> 2-Amino-3-carboxymuconate semialdehyde (R04293). Non-enzymatic.
7. Quinolinate <=> Nicotinate D-ribonucleotide. Nicotinate D-ribonucleotide + Diphosphate + CO2 <=> Quinolinate + 5-Phospho-alpha-D-ribose 1-diphosphate (R03348, EC 2.4.2.19). Catalysed by nicotinate-nucleotide pyrophosphorylase (carboxylating): AURDEDRAFT_110565.
8. Nicotinate D-ribonucleotide <=> Deamino-NAD+. ATP + Nicotinate D-ribonucleotide <=> Diphosphate + Deamino-NAD+ (R03005, EC 2.7.7.1, 2.7.7.18). Catalysed by nicotinamide mononucleotide adenylyltransferase: AURDEDRAFT_110185, AURDEDRAFT_56657; nicotinamide-nucleotide adenylyltransferase: AURDEDRAFT_182699.
9. Deamino-NAD+ <=> NAD+. ATP + Deamino-NAD+ + L-Glutamine + H2O <=> AMP + Diphosphate + NAD+ + L-Glutamate (R00257, EC 6.3.5.1). Catalysed by NAD+ synthase (glutamine-hydrolysing): AURDEDRAFT_140442, AURDEDRAFT_185306.

[De novo pyrimidine biosynthesis, glutamine (+ PRPP) => UMP (module M00051, partly present)]
1. L-Glutamine <=> Carbamoyl phosphate. 2 ATP + L-Glutamine + HCO3- + H2O <=> 2 ADP + Orthophosphate + L-Glutamate + Carbamoyl phosphate (R00575, EC 6.3.5.5). Catalysed by carbamoyl-phosphate synthase large subunit: AURDEDRAFT_112655; carbamoyl-phosphate synthase small subunit: AURDEDRAFT_184489; carbamoyl-phosphate synthase / aspartate carbamoyltransferase: AURDEDRAFT_107770.
2. Carbamoyl phosphate <=> N-Carbamoyl-L-aspartate. Carbamoyl phosphate + L-Aspartate <=> Orthophosphate + N-Carbamoyl-L-aspartate (R01397, EC 2.1.3.2). Catalysed by carbamoyl-phosphate synthase / aspartate carbamoyltransferase: AURDEDRAFT_107770.
3. N-Carbamoyl-L-aspartate <=> (S)-Dihydroorotate. (S)-Dihydroorotate + H2O <=> N-Carbamoyl-L-aspartate (R01993, EC 3.5.2.3). Catalysed by dihydroorotase: AURDEDRAFT_96134.
4. (S)-Dihydroorotate <=> Orotate. (S)-Dihydroorotate + Quinone <=> Orotate + Hydroquinone (R01868, EC 1.3.5.2). Catalysed by dihydroorotate dehydrogenase: AURDEDRAFT_80968.
5. Orotate + 5-Phospho-alpha-D-ribose 1-diphosphate <=> Orotidine 5'-phosphate. Orotidine 5'-phosphate + Diphosphate <=> Orotate + 5-Phospho-alpha-D-ribose 1-diphosphate (R01870, EC 2.4.2.10). Catalysed by orotate phosphoribosyltransferase: AURDEDRAFT_92121.
6. Orotidine 5'-phosphate <=> UMP. Reaction R00965. No gene is listed for this step.

[Pantothenate biosynthesis, valine/L-aspartate => pantothenate (module M00119, partly present)]
1. L-Valine <=> 3-Methyl-2-oxobutanoic acid. Reaction R01214 (AURDEDRAFT_141048, AURDEDRAFT_182114), as in step 5 of module M00019.
2. 3-Methyl-2-oxobutanoic acid <=> 2-Dehydropantoate. 5,10-Methylenetetrahydrofolate + 3-Methyl-2-oxobutanoic acid + H2O <=> Tetrahydrofolate + 2-Dehydropantoate (R01226, EC 2.1.2.11). Catalysed by 3-methyl-2-oxobutanoate hydroxymethyltransferase: AURDEDRAFT_140002.
3. 2-Dehydropantoate <=> (R)-Pantoate. (R)-Pantoate + NADP+ <=> 2-Dehydropantoate + NADPH + H+ (R02472, EC 1.1.1.169). Catalysed by 2-dehydropantoate 2-reductase: AURDEDRAFT_111645, AURDEDRAFT_126919, AURDEDRAFT_186500.
4. New starting compound: L-Aspartate <=> beta-Alanine. L-Aspartate <=> beta-Alanine + CO2 (R00489, EC 4.1.1.15). Catalysed by glutamate decarboxylase: AURDEDRAFT_117124.
5. (R)-Pantoate + beta-Alanine <=> Pantothenate. ATP + (R)-Pantoate + beta-Alanine <=> AMP + Diphosphate + Pantothenate (R02473, EC 6.3.2.1). Catalysed by pantoate--beta-alanine ligase: AURDEDRAFT_114607.

[Pyrimidine deoxyribonucleotide biosynthesis, UDP => dTTP (module M00938, partly present)]
1. UDP <=> dUDP. Reaction R02018 (AURDEDRAFT_116331, AURDEDRAFT_147076, AURDEDRAFT_110332, AURDEDRAFT_140589, AURDEDRAFT_159367, AURDEDRAFT_161255, AURDEDRAFT_161783, AURDEDRAFT_170879, AURDEDRAFT_170886, AURDEDRAFT_177699, AURDEDRAFT_43747, AURDEDRAFT_77142, AURDEDRAFT_77517), as in step 7 of module M00053.
2. dUDP <=> dUTP. Reaction R02331 (AURDEDRAFT_111496), as in step 8 of module M00053.
3. dUTP <=> dUMP. dUTP + H2O <=> dUMP + Diphosphate (R02100, EC 3.6.1.23). Catalysed by dUTP diphosphatase: AURDEDRAFT_133696, AURDEDRAFT_87286.
4. dUMP <=> dTMP. Reaction R02101 or R06613. No gene is listed for this step.
5. dTMP <=> dTDP. ATP + dTMP <=> ADP + dTDP (R02094, EC 2.7.4.9). Catalysed by dTMP kinase: AURDEDRAFT_113081.
6. dTDP <=> dTTP. ATP + dTDP <=> ADP + dTTP (R02093, EC 2.7.4.6). Catalysed by nucleoside-diphosphate kinase: AURDEDRAFT_111496.

[Heme biosynthesis, bacteria, glutamyl-tRNA => coproporphyrin III => heme (module M00926, partly present)]
1. L-Glutamyl-tRNA(Glu) <=> (S)-4-Amino-5-oxopentanoate. Reaction R04109. No gene is listed for this step.
2. (S)-4-Amino-5-oxopentanoate <=> 5-Aminolevulinate. Reaction R02272. No gene is listed for this step.
3. 5-Aminolevulinate <=> Porphobilinogen. Reaction R00036 (AURDEDRAFT_111378), as in step 4 of module M00121.
4. Porphobilinogen <=> Hydroxymethylbilane. Reaction R00084 (AURDEDRAFT_188927, AURDEDRAFT_86960), as in step 5 of module M00121.
5. Hydroxymethylbilane <=> Uroporphyrinogen III. Reaction R03165 (AURDEDRAFT_117532), as in step 6 of module M00121.
6. Uroporphyrinogen III <=> Coproporphyrinogen III. Reaction R03197. No gene is listed for this step.
7. Coproporphyrinogen III <=> Coproporphyrin III. Coproporphyrinogen III + 3 Oxygen <=> Coproporphyrin III + 3 Hydrogen peroxide (R04178, EC 1.3.3.15). Catalysed by protoporphyrinogen/coproporphyrinogen III oxidase: AURDEDRAFT_114171, AURDEDRAFT_184840.
8. Coproporphyrin III <=> Fe-coproporphyrin III. Fe-coproporphyrin III + 2 H+ <=> Coproporphyrin III + Fe2+ (R11329, EC 4.99.1.9). Catalysed by protoporphyrin/coproporphyrin ferrochelatase: AURDEDRAFT_112861.
9. Fe-coproporphyrin III <=> Heme. Reaction R11522. No gene is listed for this step.

[Adenine ribonucleotide degradation, AMP => Urate (module M00958, partly present)]
1. AMP <=> IMP. AMP + H2O <=> IMP + Ammonia (R00181, EC 3.5.4.6). Catalysed by AMP deaminase: AURDEDRAFT_182364.
2. IMP <=> Inosine. IMP + H2O <=> Inosine + Orthophosphate (R01126, EC 3.1.3.5). Catalysed by 5'-nucleotidase: AURDEDRAFT_110945; 5'/3'-nucleotidase: AURDEDRAFT_144510, AURDEDRAFT_146397, AURDEDRAFT_163882, AURDEDRAFT_173752.
3. From the substrate of step 1: AMP <=> Adenosine. AMP + H2O <=> Adenosine + Orthophosphate (R00183, EC 3.1.3.5). Catalysed by 5'-nucleotidase: AURDEDRAFT_110945; 5'/3'-nucleotidase: AURDEDRAFT_144510, AURDEDRAFT_146397, AURDEDRAFT_163882, AURDEDRAFT_173752.
4. Adenosine <=> Inosine. Adenosine + H2O <=> Inosine + Ammonia (R01560, EC 3.5.4.4). Catalysed by adenosine deaminase CECR1: AURDEDRAFT_114878.
5. Inosine <=> Hypoxanthine. Inosine + Orthophosphate <=> Hypoxanthine + alpha-D-Ribose 1-phosphate (R01863, EC 2.4.2.1). Catalysed by purine-nucleoside phosphorylase: AURDEDRAFT_56618.
6. Hypoxanthine <=> Xanthine. Reaction R01768 or R01769. No gene is listed for this step.
7. Xanthine <=> Urate. Reaction R02103 or R02107. No gene is listed for this step.

[Ascorbate biosynthesis, animals, glucose-1P => ascorbate (module M00129, partly present)]
1. D-Glucose 1-phosphate <=> UDP-glucose. Reaction R00289 (AURDEDRAFT_116771, AURDEDRAFT_131801), as in step 3 of module M00549.
2. UDP-glucose <=> UDP-glucuronate. UDP-glucose + H2O + 2 NAD+ <=> UDP-glucuronate + 2 NADH + 2 H+ (R00286, EC 1.1.1.22). Catalysed by UDPglucose 6-dehydrogenase: AURDEDRAFT_111535.
3. UDP-glucuronate <=> beta-D-Glucuronoside. Reaction R01383. No gene is listed for this step.
4. beta-D-Glucuronoside <=> D-Glucuronate. Reaction R01478. No gene is listed for this step.
5. D-Glucuronate <=> L-Gulonate. Reaction R01481. No gene is listed for this step.
6. L-Gulonate <=> L-Gulono-1,4-lactone. L-Gulono-1,4-lactone + H2O <=> L-Gulonate (R02933, EC 3.1.1.17). Catalysed by gluconolactonase: AURDEDRAFT_136790, AURDEDRAFT_83599.
7. L-Gulono-1,4-lactone => Ascorbate. L-Gulono-1,4-lactone + Oxygen <=> L-xylo-Hexulonolactone + Hydrogen peroxide (R03184, EC 1.1.3.8). Catalysed by L-gulonolactone oxidase: AURDEDRAFT_138376, AURDEDRAFT_79130. Then: Ascorbate <=> L-xylo-Hexulonolactone (R00647). Non-enzymatic. Alternatively: L-Gulono-1,4-lactone + Oxygen <=> Ascorbate + Hydrogen peroxide (R10053, EC 1.1.3.8). Catalysed by L-gulonolactone oxidase: AURDEDRAFT_138376, AURDEDRAFT_79130.

[Purine degradation, xanthine => urea (module M00546, partly present)]
1. Xanthine <=> Urate. Reaction R02103 or R02107. No gene is listed for this step.
2. Urate <=> 5-Hydroxyisourate. Urate + Oxygen + H2O <=> 5-Hydroxyisourate + Hydrogen peroxide (R02106, EC 1.7.3.3). Catalysed by urate oxidase: AURDEDRAFT_59877.
3. 5-Hydroxyisourate <=> 5-Hydroxy-2-oxo-4-ureido-2,5-dihydro-1H-imidazole-5-carboxylate. 5-Hydroxyisourate + H2O <=> 5-Hydroxy-2-oxo-4-ureido-2,5-dihydro-1H-imidazole-5-carboxylate (R06601, EC 3.5.2.17). Catalysed by 5-hydroxyisourate hydrolase: AURDEDRAFT_61561.
4. 5-Hydroxy-2-oxo-4-ureido-2,5-dihydro-1H-imidazole-5-carboxylate <=> (S)-Allantoin. Reaction R06604. No gene is listed for this step.
5. (S)-Allantoin <=> Allantoate. (S)-Allantoin + H2O <=> Allantoate (R02425, EC 3.5.2.5). Catalysed by allantoinase: AURDEDRAFT_188662.
6. Allantoate <=> Urea. Allantoate + H2O <=> (S)-Ureidoglycolate + Urea (R02422, EC 3.5.3.4). Catalysed by allantoicase: AURDEDRAFT_188782.

[beta-Oxidation, peroxisome, VLCFA (module M00861, partly present)]
1. (6Z,9Z,12Z,15Z,18Z,21Z)-Tetracosahexaenoyl-CoA => (2E,6Z,9Z,12Z,15Z,18Z,21Z)-Tetracosaheptaenoyl-CoA. (6Z,9Z,12Z,15Z,18Z,21Z)-Tetracosahexaenoyl-CoA + Oxygen <=> (2E,6Z,9Z,12Z,15Z,18Z,21Z)-Tetracosaheptaenoyl-CoA + Hydrogen peroxide (R07934, EC 1.3.3.6). Catalysed by acyl-CoA oxidase: AURDEDRAFT_126490, AURDEDRAFT_142427, AURDEDRAFT_92585, AURDEDRAFT_99960.
2. (2E,6Z,9Z,12Z,15Z,18Z,21Z)-Tetracosaheptaenoyl-CoA => (3R,6Z,9Z,12Z,15Z,18Z,21Z)-3-Hydroxytetracosahexaenoyl-CoA. Reaction R07935. No gene is listed for this step.
3. (3R,6Z,9Z,12Z,15Z,18Z,21Z)-3-Hydroxytetracosahexaenoyl-CoA => (6Z,9Z,12Z,15Z,18Z,21Z)-3-Oxotetracosahexaenoyl-CoA. Reaction R07936. No gene is listed for this step.
4. (6Z,9Z,12Z,15Z,18Z,21Z)-3-Oxotetracosahexaenoyl-CoA => (4Z,7Z,10Z,13Z,16Z,19Z)-Docosahexaenoyl-CoA. (4Z,7Z,10Z,13Z,16Z,19Z)-Docosahexaenoyl-CoA + Acetyl-CoA <=> CoA + (6Z,9Z,12Z,15Z,18Z,21Z)-3-Oxotetracosahexaenoyl-CoA (R07937, EC 2.3.1.16, 2.3.1.176). Catalysed by acetyl-CoA acyltransferase 1: AURDEDRAFT_109803, AURDEDRAFT_110204, AURDEDRAFT_114070; sterol carrier protein 2: AURDEDRAFT_109665.
5. New starting compound: (6Z,9Z,12Z,15Z,18Z)-Tetracosapentaenoyl-CoA => (2E,6Z,9Z,12Z,15Z,18Z)-Tetracosahexaenoyl-CoA. (6Z,9Z,12Z,15Z,18Z)-Tetracosapentaenoyl-CoA + Oxygen <=> (2E,6Z,9Z,12Z,15Z,18Z)-Tetracosahexaenoyl-CoA + Hydrogen peroxide (R07950, EC 1.3.3.6). Catalysed by acyl-CoA oxidase: AURDEDRAFT_126490, AURDEDRAFT_142427, AURDEDRAFT_92585, AURDEDRAFT_99960.
6. (2E,6Z,9Z,12Z,15Z,18Z)-Tetracosahexaenoyl-CoA => (3R,6Z,9Z,12Z,15Z,18Z)-3-Hydroxytetracosapentaenoyl-CoA. Reaction R07951. No gene is listed for this step.
7. (3R,6Z,9Z,12Z,15Z,18Z)-3-Hydroxytetracosapentaenoyl-CoA => (6Z,9Z,12Z,15Z,18Z)-3-Oxotetracosapentaenoyl-CoA. Reaction R07952. No gene is listed for this step.
8. (6Z,9Z,12Z,15Z,18Z)-3-Oxotetracosapentaenoyl-CoA => (4Z,7Z,10Z,13Z,16Z)-Docosapentaenoyl-CoA. (4Z,7Z,10Z,13Z,16Z)-Docosapentaenoyl-CoA + Acetyl-CoA <=> CoA + (6Z,9Z,12Z,15Z,18Z)-3-Oxotetracosapentaenoyl-CoA (R07953, EC 2.3.1.16, 2.3.1.176). Catalysed by acetyl-CoA acyltransferase 1: AURDEDRAFT_109803, AURDEDRAFT_110204, AURDEDRAFT_114070; sterol carrier protein 2: AURDEDRAFT_109665.

[Thiamine biosynthesis, pyridoxal-5P => TMP/thiamine/TPP (module M00898, partly present)]
1. Glycine + NAD+ <=> ADP-5-ethyl-4-methylthiazole-2-carboxylate. NAD+ + Glycine + [Protein]-L-cysteine <=> ADP-5-ethyl-4-methylthiazole-2-carboxylate + Nicotinamide + [Protein]-dehydroalanine + 3 H2O (R10685, EC 2.4.2.60). Catalysed by cysteine-dependent adenosine diphosphate thiazole synthase: AURDEDRAFT_139075.
2. ADP-5-ethyl-4-methylthiazole-2-carboxylate <=> 2-(2-Carboxy-4-methylthiazol-5-yl)ethyl phosphate. Reaction R10711. No gene is listed for this step.
3. New starting compound: Pyridoxal phosphate <=> 4-Amino-2-methyl-5-(phosphooxymethyl)pyrimidine. Reaction R10686. No gene is listed for this step.
4. 4-Amino-2-methyl-5-(phosphooxymethyl)pyrimidine <=> 4-Amino-5-hydroxymethyl-2-methylpyrimidine diphosphate. ATP + 4-Amino-2-methyl-5-(phosphooxymethyl)pyrimidine <=> ADP + 4-Amino-5-hydroxymethyl-2-methylpyrimidine diphosphate (R04509, EC 2.7.4.7). Catalysed by hydroxymethylpyrimidine/phosphomethylpyrimidine kinase / thiaminase: AURDEDRAFT_136012.
5. 4-Amino-5-hydroxymethyl-2-methylpyrimidine diphosphate + 2-(2-Carboxy-4-methylthiazol-5-yl)ethyl phosphate <=> Thiamin monophosphate. 4-Amino-5-hydroxymethyl-2-methylpyrimidine diphosphate + 2-(2-Carboxy-4-methylthiazol-5-yl)ethyl phosphate <=> Thiamin monophosphate + Diphosphate + CO2 (R10712, EC 2.5.1.3). Catalysed by thiamine-phosphate diphosphorylase / hydroxyethylthiazole kinase: AURDEDRAFT_55599.
6. Thiamin monophosphate <=> Thiamine. Thiamin monophosphate + H2O <=> Thiamine + Orthophosphate (R02135, EC 3.1.3.2). Catalysed by acid phosphatase: AURDEDRAFT_110289, AURDEDRAFT_114166, AURDEDRAFT_153204; low molecular weight phosphotyrosine protein phosphatase: AURDEDRAFT_109747.
7. Thiamine <=> Thiamin diphosphate. Reaction R00619. No gene is listed for this step.

[GDP-D-Rha4N biosynthesis, Fru-6P => GDP-D-Rha4N (module M01006, partly present)]
1. D-Fructose 6-phosphate <=> D-Mannose 6-phosphate. D-Mannose 6-phosphate <=> D-Fructose 6-phosphate (R00772, EC 5.3.1.8). Catalysed by mannose-6-phosphate isomerase: AURDEDRAFT_117358.
2. D-Mannose 6-phosphate <=> D-Mannose 1-phosphate. Reaction R01818 (AURDEDRAFT_113270, AURDEDRAFT_86418), as in step 2 of module M01015.
3. D-Mannose 1-phosphate <=> GDP-mannose. Reaction R00885 (AURDEDRAFT_111588), as in step 3 of module M01015.
4. GDP-mannose <=> GDP-4-dehydro-6-deoxy-D-mannose. GDP-mannose <=> GDP-4-dehydro-6-deoxy-D-mannose + H2O (R00888, EC 4.2.1.47). Catalysed by GDPmannose 4,6-dehydratase: AURDEDRAFT_111547.
5. GDP-4-dehydro-6-deoxy-D-mannose <=> GDP-4-amino-4,6-dideoxy-alpha-D-mannose. Reaction R10460. No gene is listed for this step.

[Ornithine biosynthesis, glutamate => ornithine (module M00028, partly present)]
1. L-Glutamate <=> N-Acetyl-L-glutamate. Acetyl-CoA + L-Glutamate <=> CoA + N-Acetyl-L-glutamate (R00259, EC 2.3.1.1). Catalysed by amino-acid N-acetyltransferase: AURDEDRAFT_181379; glutamate N-acetyltransferase / amino-acid N-acetyltransferase: AURDEDRAFT_123005.
2. N-Acetyl-L-glutamate <=> N-Acetyl-L-glutamate 5-phosphate. Reaction R02649. No gene is listed for this step.
3. N-Acetyl-L-glutamate 5-phosphate <=> N-Acetyl-L-glutamate 5-semialdehyde. Reaction R03443. No gene is listed for this step.
4. N-Acetyl-L-glutamate 5-semialdehyde <=> N-Acetylornithine. N-Acetylornithine + 2-Oxoglutarate <=> N-Acetyl-L-glutamate 5-semialdehyde + L-Glutamate (R02283, EC 2.6.1.11). Catalysed by acetylornithine aminotransferase: AURDEDRAFT_110588.
5. N-Acetylornithine <=> L-Ornithine. N-Acetylornithine + L-Glutamate <=> L-Ornithine + N-Acetyl-L-glutamate (R02282, EC 2.3.1.35). Catalysed by glutamate N-acetyltransferase / amino-acid N-acetyltransferase: AURDEDRAFT_123005.

[Methionine degradation (module M00035, partly present)]
1. L-Methionine <=> S-Adenosyl-L-methionine. Reaction R00177 (AURDEDRAFT_114426, AURDEDRAFT_168350), as in step 1 of module M00034.
2. S-Adenosyl-L-methionine <=> S-Adenosyl-L-homocysteine. S-Adenosyl-L-methionine + DNA cytosine <=> S-Adenosyl-L-homocysteine + 5-Methylcytosine in DNA (R04858, EC 2.1.1.37). Catalysed by DNA (cytosine-5)-methyltransferase 1: AURDEDRAFT_142313, AURDEDRAFT_149002.
3. S-Adenosyl-L-homocysteine <=> L-Homocysteine. S-Adenosyl-L-homocysteine + H2O <=> Adenosine + L-Homocysteine (R00192, EC 3.13.2.1). Catalysed by adenosylhomocysteinase: AURDEDRAFT_110261.
4. L-Serine + L-Homocysteine <=> L-Cystathionine. Reaction R01290. No gene is listed for this step.

[Inositol phosphate metabolism, PI=> PIP2 => Ins(1,4,5)P3 => Ins(1,3,4,5)P4 (module M00130, partly present)]
1. 1-Phosphatidyl-D-myo-inositol <=> 1-Phosphatidyl-1D-myo-inositol 4-phosphate. ATP + 1-Phosphatidyl-D-myo-inositol <=> ADP + 1-Phosphatidyl-1D-myo-inositol 4-phosphate (R03361, EC 2.7.1.67). Catalysed by phosphatidylinositol 4-kinase A: AURDEDRAFT_97227; phosphatidylinositol 4-kinase type 2: AURDEDRAFT_82357; phosphatidylinositol 4-kinase B: AURDEDRAFT_54104.
2. 1-Phosphatidyl-1D-myo-inositol 4-phosphate <=> 1-Phosphatidyl-D-myo-inositol 4,5-bisphosphate. ATP + 1-Phosphatidyl-1D-myo-inositol 4-phosphate <=> ADP + 1-Phosphatidyl-D-myo-inositol 4,5-bisphosphate (R03469, EC 2.7.1.68). Catalysed by 1-phosphatidylinositol-4-phosphate 5-kinase: AURDEDRAFT_70510.
3. 1-Phosphatidyl-D-myo-inositol 4,5-bisphosphate <=> D-myo-Inositol 1,4,5-trisphosphate. 1-Phosphatidyl-D-myo-inositol 4,5-bisphosphate + H2O <=> D-myo-Inositol 1,4,5-trisphosphate + 1,2-Diacyl-sn-glycerol (R03435, EC 3.1.4.11). Catalysed by phosphatidylinositol phospholipase C, delta: AURDEDRAFT_169456, AURDEDRAFT_183452.
4. D-myo-Inositol 1,4,5-trisphosphate <=> 1D-myo-Inositol 1,3,4,5-tetrakisphosphate. Reaction R03433. No gene is listed for this step.

[Galacturonate degradation, fungi, galacturonate => glycerol (module M00630, partly present)]
1. D-Galacturonate <=> L-Galactonate. L-Galactonate + NADP+ <=> D-Galacturonate + NADPH + H+ (R07676, EC 1.1.1.-). Catalysed by D-galacturonate reductase: AURDEDRAFT_140930. Alternatively: L-Galactonate + NAD+ <=> D-Galacturonate + NADH + H+ (R10565, EC 1.1.1.-). Catalysed by D-galacturonate reductase: AURDEDRAFT_140930.
2. L-Galactonate <=> 2-Dehydro-3-deoxy-L-galactonate. Reaction R10532. No gene is listed for this step.
3. 2-Dehydro-3-deoxy-L-galactonate <=> L-Glyceraldehyde. Reaction R10550. No gene is listed for this step.
4. L-Glyceraldehyde <=> Glycerol. L-Glyceraldehyde + NADPH + H+ <=> Glycerol + NADP+ (R10563, EC 1.1.1.372). Catalysed by L-glyceraldehyde reductase: AURDEDRAFT_117506, AURDEDRAFT_117507, AURDEDRAFT_146377.

[Triacylglycerol biosynthesis (module M00089, partly present)]
1. sn-Glycerol 3-phosphate <=> 1-Acyl-sn-glycerol 3-phosphate. sn-Glycerol 3-phosphate + Acyl-CoA <=> 1-Acyl-sn-glycerol 3-phosphate + CoA (R00851, EC 2.3.1.15). Catalysed by glycerol-3-phosphate O-acyltransferase / dihydroxyacetone phosphate acyltransferase: AURDEDRAFT_114374, AURDEDRAFT_89980.
2. 1-Acyl-sn-glycerol 3-phosphate <=> Phosphatidate. Phosphatidate + CoA <=> 1-Acyl-sn-glycerol 3-phosphate + Acyl-CoA (R02241, EC 2.3.1.51). Catalysed by lysophosphatidate acyltransferase: AURDEDRAFT_110455; lysophospholipid acyltransferase: AURDEDRAFT_110446.
3. Phosphatidate <=> 1,2-Diacyl-sn-glycerol. Phosphatidate + H2O <=> 1,2-Diacyl-sn-glycerol + Orthophosphate (R02239, EC 3.1.3.4). Catalysed by phosphatidate phosphatase LPIN: AURDEDRAFT_148555.
4. 1,2-Diacyl-sn-glycerol <=> Triacylglycerol. Reaction R02251. No gene is listed for this step.

[Molybdenum cofactor biosynthesis, GTP => molybdenum cofactor (module M00880, partly present)]
1. GTP <=> (8S)-3',8-Cyclo-7,8-dihydroguanosine 5'-triphosphate. Reaction R09394. No gene is listed for this step.
2. (8S)-3',8-Cyclo-7,8-dihydroguanosine 5'-triphosphate <=> Precursor Z. Reaction R11372. No gene is listed for this step.
3. Precursor Z <=> Molybdopterin. Precursor Z + 2 Thiocarboxy-[sulfur-carrier protein] <=> Molybdopterin + 2 Sulfur-carrier protein (R09395, EC 2.8.1.12). Catalysed by molybdopterin synthase catalytic subunit: AURDEDRAFT_109549.
4. Molybdopterin <=> Adenylated molybdopterin. ATP + Molybdopterin <=> Diphosphate + Adenylated molybdopterin (R09726, EC 2.7.7.75). Catalysed by gephyrin: AURDEDRAFT_53631.
